Unassigned in Escherichia coli KTE118
Subsystem of AGORA2 Escherichia coli KTE118, a genome-scale metabolic model of Escherichia coli KTE118, version 2.01. It holds 5 reactions and 8 genes.

- ATP + H+ + Propionate => Propinol adenylate + Diphosphate in the cytosol. Propanoate:CoA ligase (AMP-forming) irreversible, encoded by A1Y5_RS21655 or WP_000078225.1.
- Propinol adenylate + CoA <=> AMP + H+ + Propanoyl-CoA in the cytosol. Propinol Adenylate:Coa Ligase (AMP-Forming) Ec:6.2.1.17 Ec:6.2.1.1, encoded by WP_000078225.1 or A1Y5_RS21655.
- ATP + D-glycerate => 3-Phospho-D-glycerate + ADP + H+ in the cytosol. ATP:(R)-Glycerate 3-Phosphotransferase Ec:2.7.1.31, encoded by (WP_001331490.1 or A1Y5_RS17095) or (A1Y5_RS07560 or A1Y5_RS11985 or WP_001296097.1).
- Isocitrate + NADP+ <=> oxalatosuccinate(3-) + H+ + NADPH in the cytosol. Isocitrate:NADP+ Oxidoreductase (Decarboxylating) Ec:1.1.1.42, encoded by A1Y5_RS14385.
- oxalatosuccinate(3-) + H+ => 2-Oxoglutarate + CO2 in the cytosol. Oxalosuccinate:NADP+ Oxidoreductase (Decarboxylating) Ec:1.1.1.42, encoded by A1Y5_RS14385.

Genes: A1Y5_RS14385, WP_000078225.1, A1Y5_RS21655, WP_001331490.1, A1Y5_RS17095, A1Y5_RS07560, A1Y5_RS11985, WP_001296097.1